Glycerophospholipid metabolism in an organism or community that the file does not name (part 2 of 2)
Subsystem of iEC1364_W_unique_saku2 (ivanmm25/FLYCOP_tools), a genome-scale metabolic model of an organism or community that the file does not name. It holds 248 reactions and 26 genes.
The model file names no subsystems; reactions are grouped by the subsystem or pathway that their identifiers have in BiGG, VMH, KEGG or MetaCyc, so a group may be only a fragment of its pathway.

- ATP + Octadecenoate (n-C18:1) + 2-Acyl-sn-glycero-3-phosphoglycerol (n-C18:1) → Phosphatidylglycerol (dioctadec-11-enoyl, n-C18:1) + Diphosphate + AMP in the cytosol. 2-acyl-glycerophospho-glycerol acyltransferase (n-C18:1), encoded by ECW_m3079.
- Phosphatidylethanolamine (dihexadecanoyl, n-C16:0) + Applipoprotein → 2-Acyl-sn-glycero-3-phosphoethanolamine (n-C16:0) + Lipoprotein in the periplasm. Apolipoprotein N-acyltransferase (phosphatidylethanolamine, periplasm), encoded by ECW_m0712 and ECW_m1844.
- NADH + H+ + Acetol cytosol → NAD+ + (R)-Propane-1,2-diol in the cytosol. Aldose reductase (acetol), encoded by ECW_m4302.
- H2O + Sn-Glycero-3-phospho-1-inositol → H+ + Glycerol 3-phosphate + Myo-Inositol in the cytosol. Glycerophosphodiester phosphodiesterase (Glycerophosphoinositol) (EC 3.1.4.44), encoded by ECW_m3708.
- H2O + Sn-Glycero-3-phospho-1-inositol → H+ + Glycerol 3-phosphate + Myo-Inositol in the periplasm. Glycerophosphodiester phosphodiesterase (Glycerophosphoinositol) (EC 3.1.4.44), encoded by ECW_m2433.
- H2O + 2-dodecanoyl-sn-glycerol 3-phosphate → 2 H+ + Dodecanoate (n-C12:0) + Glycerol 3-phosphate in the cytosol. Lysophospholipase L2 (2-acylglycerophosphotidate, n-C12:0) (EC 3.1.1.5), encoded by ECW_m4127.
- H2O + 2-tetradecanoyl-sn-glycerol 3-phosphate → 2 H+ + Tetradecanoate (n-C14:0) + Glycerol 3-phosphate in the cytosol. Lysophospholipase L2 (2-acylglycerophosphotidate, n-C14:0) (EC 3.1.1.5), encoded by ECW_m4127.
- H2O + 2-tetradec-7-enoyl-sn-glycerol 3-phosphate → 2 H+ + Tetradecenoate (n-C14:1) + Glycerol 3-phosphate in the cytosol. Lysophospholipase L2 (2-acylglycerophosphotidate, n-C14:1) (EC 3.1.1.5), encoded by ECW_m4127.
- H2O + 2-hexadecanoyl-sn-glycerol 3-phosphate → 2 H+ + Hexadecanoate (n-C16:0) + Glycerol 3-phosphate in the cytosol. Lysophospholipase L2 (2-acylglycerophosphotidate, n-C16:0) (EC 3.1.1.5), encoded by ECW_m4127.
- H2O + 2-hexadec-9-enoyl-sn-glycerol 3-phosphate → 2 H+ + Hexadecenoate (n-C16:1) + Glycerol 3-phosphate in the cytosol. Lysophospholipase L2 (2-acylglycerophosphotidate, n-C16:1), encoded by ECW_m4127.
- H2O + 2-octadecanoyl-sn-glycerol 3-phosphate → 2 H+ + Octadecanoate (n-C18:0) + Glycerol 3-phosphate in the cytosol. Lysophospholipase L2 (2-acylglycerophosphotidate, n-C18:0) (EC 3.1.1.5), encoded by ECW_m4127.
- H2O + 2-octadec-11-enoyl-sn-glycerol 3-phosphate → 2 H+ + Octadecenoate (n-C18:1) + Glycerol 3-phosphate in the cytosol. Lysophospholipase L2 (2-acylglycerophosphotidate, n-C18:1), encoded by ECW_m4127.
- H2O + 2-Acyl-sn-glycero-3-phosphoethanolamine (n-C12:0) → H+ + Dodecanoate (n-C12:0) + Sn-Glycero-3-phosphoethanolamine in the cytosol. Lysophospholipase L2 (2-acylglycerophosphoethanolamine, n-C12:0), encoded by ECW_m4127.
- H2O + 2-Acyl-sn-glycero-3-phosphoethanolamine (n-C14:0) → H+ + Tetradecanoate (n-C14:0) + Sn-Glycero-3-phosphoethanolamine in the cytosol. Lysophospholipase L2 (2-acylglycerophosphoethanolamine, n-C14:0), encoded by ECW_m4127.
- H2O + 2-Acyl-sn-glycero-3-phosphoethanolamine (n-C14:1) → H+ + Tetradecenoate (n-C14:1) + Sn-Glycero-3-phosphoethanolamine in the cytosol. Lysophospholipase L2 (2-acylglycerophosphoethanolamine, n-C14:1), encoded by ECW_m4127.
- H2O + 2-Acyl-sn-glycero-3-phosphoethanolamine (n-C16:0) → H+ + Hexadecanoate (n-C16:0) + Sn-Glycero-3-phosphoethanolamine in the cytosol. Lysophospholipase L2 (2-acylglycerophosphoethanolamine, n-C16:0) (EC 3.1.1.5), encoded by ECW_m4127.
- H2O + 2-Acyl-sn-glycero-3-phosphoethanolamine (n-C16:1) → H+ + Hexadecenoate (n-C16:1) + Sn-Glycero-3-phosphoethanolamine in the cytosol. Lysophospholipase L2 (2-acylglycerophosphoethanolamine, n-C16:1), encoded by ECW_m4127.
- H2O + 2-Acyl-sn-glycero-3-phosphoethanolamine (n-C18:0) → H+ + Octadecanoate (n-C18:0) + Sn-Glycero-3-phosphoethanolamine in the cytosol. Lysophospholipase L2 (2-acylglycerophosphoethanolamine, n-C18:0) (EC 3.1.1.5), encoded by ECW_m4127.
- H2O + 2-Acyl-sn-glycero-3-phosphoethanolamine (n-C18:1) → H+ + Octadecenoate (n-C18:1) + Sn-Glycero-3-phosphoethanolamine in the cytosol. Lysophospholipase L2 (2-acylglycerophosphoethanolamine, n-C18:1), encoded by ECW_m4127.
- H2O + 2-Acyl-sn-glycero-3-phosphoglycerol (n-C12:0) → H+ + Dodecanoate (n-C12:0) + Glycerophosphoglycerol in the cytosol. Lysophospholipase L2 (2-acylglycerophosphoglycerol, n-C12:0), encoded by ECW_m4127.
- H2O + 2-Acyl-sn-glycero-3-phosphoglycerol (n-C14:0) → H+ + Tetradecanoate (n-C14:0) + Glycerophosphoglycerol in the cytosol. Lysophospholipase L2 (2-acylglycerophosphoglycerol, n-C14:0), encoded by ECW_m4127.
- H2O + 2-Acyl-sn-glycero-3-phosphoglycerol (n-C14:1) → H+ + Tetradecenoate (n-C14:1) + Glycerophosphoglycerol in the cytosol. Lysophospholipase L2 (2-acylglycerophosphoglycerol, n-C14:1), encoded by ECW_m4127.
- H2O + 2-Acyl-sn-glycero-3-phosphoglycerol (n-C16:0) → H+ + Hexadecanoate (n-C16:0) + Glycerophosphoglycerol in the cytosol. Lysophospholipase L2 (2-acylglycerophosphoglycerol, n-C16:0), encoded by ECW_m4127.
- H2O + 2-Acyl-sn-glycero-3-phosphoglycerol (n-C16:1) → H+ + Hexadecenoate (n-C16:1) + Glycerophosphoglycerol in the cytosol. Lysophospholipase L2 (2-acylglycerophosphoglycerol, n-C16:1), encoded by ECW_m4127.
- H2O + 2-Acyl-sn-glycero-3-phosphoglycerol (n-C18:0) → H+ + Octadecanoate (n-C18:0) + Glycerophosphoglycerol in the cytosol. Lysophospholipase L2 (2-acylglycerophosphoglycerol, n-C18:0), encoded by ECW_m4127.
- H2O + 2-Acyl-sn-glycero-3-phosphoglycerol (n-C18:1) → H+ + Octadecenoate (n-C18:1) + Glycerophosphoglycerol in the cytosol. Lysophospholipase L2 (2-acylglycerophosphoglycerol, n-C18:1), encoded by ECW_m4127.
- H2O + Sn-Glycero-3-phosphocholine → H+ + Glycerol 3-phosphate + Choline in the cytosol. Glycerophosphodiester phosphodiesterase (Glycerophosphocholine) (EC 3.1.4.2, 3.1.4.46), encoded by ECW_m3708.
- H2O + Sn-Glycero-3-phosphocholine → H+ + Choline + Glycerol 3-phosphate in the periplasm. Glycerophosphodiester phosphodiesterase (Glycerophosphocholine) (EC 3.1.4.2, 3.1.4.46), encoded by ECW_m2433.
- H2O + Glycerophosphoserine → L-Serine + H+ + Glycerol 3-phosphate in the cytosol. Glycerophosphodiester phosphodiesterase (Glycerophosphoserine) (EC 3.1.4.46), encoded by ECW_m3708.
- H2O + Glycerophosphoserine → H+ + Glycerol 3-phosphate + L-Serine in the periplasm. Glycerophosphodiester phosphodiesterase (Glycerophosphoserine) (EC 3.1.4.46), encoded by ECW_m2433.
- H2O + Phosphatidylglycerophosphate (dihexadecanoyl, n-C16:0) → Phosphatidylglycerol (dihexadecanoyl, n-C16:0) + Phosphate in the periplasm. Phosphatidylglycerol phosphate phosphatase (periplasm, n-C16:0) (EC 3.1.3.27), encoded by ECW_m0487 or ECW_m1372.
- Phosphatidylglycerol (dihexadecanoyl, n-C16:0) + Applipoprotein → 2-Acyl-sn-glycero-3-phosphoglycerol (n-C16:0) + Lipoprotein in the periplasm. Apolipoprotein N-acyltransferase (phosphatidylglycerol, periplasm), encoded by ECW_m0712 and ECW_m1844.
- 2 Phosphatidylglycerol (dihexadecanoyl, n-C16:0) ⇌ Cardiolipin (tetrahexadecanoyl, n-C16:0) + Glycerol in the periplasm. Cardiolipin synthase (periplasmic, n-C16:0), encoded by ECW_m0845 or ECW_m1341.
- Cardiolipin (tetrahexadecanoyl, n-C16:0) + H2O → Phosphatidylglycerol (dihexadecanoyl, n-C16:0) + H+ + 1,2-dihexadecanoyl-sn-glycerol 3-phosphate in the periplasm. Cardiolipin hydrolase (periplasm, n-C16:0), no gene assigned.
- H2O + 1,2-dihexadecanoyl-sn-glycerol 3-phosphate → 1,2-Diacyl-sn-glycerol (dihexadecanoyl, n-C16:0) + Phosphate in the periplasm. Phosphatidate phosphatase (periplasmic, n-C16:0) (EC 3.1.3.4), encoded by ECW_m1372.
- H2O + 1,2-dihexadecanoyl-sn-glycerol 3-phosphate → 2-hexadecanoyl-sn-glycerol 3-phosphate + Hexadecanoate (n-C16:0) in the periplasm. Phospholipase A1 (phosphatidate, n-C16:0) (periplasm) (EC 3.1.1.32), encoded by ECW_m4123.
- H2O + 1,2-dihexadecanoyl-sn-glycerol 3-phosphate → H+ + Hexadecanoate (n-C16:0) + 1-hexadecanoyl-sn-glycerol 3-phosphate in the periplasm. Phospholipase A2 (phosphatidate, n-C16:0) (periplasm) (EC 3.1.1.4), encoded by ECW_m4123.
- H2O + 1-hexadecanoyl-sn-glycerol 3-phosphate → H+ + Hexadecanoate (n-C16:0) + Glycerol 3-phosphate in the periplasm. Lysophospholipase L1 (2-acylglycerophosphotidate, n-C16:0) (periplasm) (EC 3.1.1.5), encoded by ECW_m0567.
- Phosphatidylglycerol (dihexadecanoyl, n-C16:0) + H2O → H+ + 2-Acyl-sn-glycero-3-phosphoglycerol (n-C16:0) + Hexadecanoate (n-C16:0) in the periplasm. Phospholipase A1 (phosphatidylglycerol, n-C16:0) (periplasm), encoded by ECW_m4123.
- Phosphatidylglycerol (dihexadecanoyl, n-C16:0) + H2O → H+ + Hexadecanoate (n-C16:0) + 1-Acyl-sn-glycero-3-phosphoglycerol (n-C16:0) in the periplasm. Phospholipase A2 (phosphatidylglycerol, n-C16:0) (periplasm), encoded by ECW_m4123.
- H2O + 1-Acyl-sn-glycero-3-phosphoglycerol (n-C16:0) → H+ + Hexadecanoate (n-C16:0) + Glycerophosphoglycerol in the periplasm. Lysophospholipase L1 (2-acylglycerophosphoglycerol, n-C16:0) (periplasm), encoded by ECW_m0567.
- H2O + Glycerophosphoglycerol → H+ + Glycerol + Glycerol 3-phosphate in the periplasm. Glycerophosphodiester phosphodiesterase (Glycerophosphoglycerol) (EC 3.1.4.46), encoded by ECW_m2433.
- 2 Phosphatidylglycerol (didodecanoyl, n-C12:0) ⇌ Cardiolipin (tetradodecanoyl, n-C12:0) + Glycerol in the periplasm. Cardiolipin synthase (periplasmic, n-C12:0), encoded by ECW_m0845 or ECW_m1341.
- H2O + Cardiolipin (tetradodecanoyl, n-C12:0) → H+ + Phosphatidylglycerol (didodecanoyl, n-C12:0) + 1,2-didodecanoyl-sn-glycerol 3-phosphate in the periplasm. Cardiolipin hydrolase (periplasm, n-C12:0), no gene assigned.
- H2O + 1,2-didodecanoyl-sn-glycerol 3-phosphate → 1,2-Diacyl-sn-glycerol (didodecanoyl, n-C12:0) + Phosphate in the periplasm. Phosphatidate phosphatase (periplasmic, n-C12:0), encoded by ECW_m1372.
- H2O + 1,2-didodecanoyl-sn-glycerol 3-phosphate → 2-dodecanoyl-sn-glycerol 3-phosphate + Dodecanoate (n-C12:0) in the periplasm. Phospholipase A1 (phosphatidate, n-C12:0) (periplasm) (EC 3.1.1.32), encoded by ECW_m4123.
- H2O + 1,2-didodecanoyl-sn-glycerol 3-phosphate → H+ + Dodecanoate (n-C12:0) + 1-dodecanoyl-sn-glycerol 3-phosphate in the periplasm. Phospholipase A2 (phosphatidate, n-C12:0) (periplasm) (EC 3.1.1.4), encoded by ECW_m4123.
- H2O + 1-dodecanoyl-sn-glycerol 3-phosphate → H+ + Dodecanoate (n-C12:0) + Glycerol 3-phosphate in the periplasm. Lysophospholipase L1 (2-acylglycerophosphotidate, n-C12:0) (periplasm) (EC 3.1.1.5), encoded by ECW_m0567.
- H2O + Phosphatidylglycerol (didodecanoyl, n-C12:0) → H+ + 2-Acyl-sn-glycero-3-phosphoglycerol (n-C12:0) + Dodecanoate (n-C12:0) in the periplasm. Phospholipase A1 (phosphatidylglycerol, n-C12:0) (periplasm), encoded by ECW_m4123.
- H2O + Phosphatidylglycerol (didodecanoyl, n-C12:0) → H+ + Dodecanoate (n-C12:0) + 1-Acyl-sn-glycero-3-phosphoglycerol (n-C12:0) in the periplasm. Phospholipase A2 (phosphatidylglycerol, n-C12:0) (periplasm), encoded by ECW_m4123.
- H2O + 1-Acyl-sn-glycero-3-phosphoglycerol (n-C12:0) → H+ + Dodecanoate (n-C12:0) + Glycerophosphoglycerol in the periplasm. Lysophospholipase L1 (2-acylglycerophosphoglycerol, n-C12:0) (periplasm), encoded by ECW_m0567.
- 2 Phosphatidylglycerol (ditetradecanoyl, n-C14:0) ⇌ Cardiolipin (tetratetradecanoyl, n-C14:0) + Glycerol in the periplasm. Cardiolipin synthase (periplasmic, n-C14:0), encoded by ECW_m1341 or ECW_m0845.
- H2O + Cardiolipin (tetratetradecanoyl, n-C14:0) → H+ + 1,2-ditetradecanoyl-sn-glycerol 3-phosphate + Phosphatidylglycerol (ditetradecanoyl, n-C14:0) in the periplasm. Cardiolipin hydrolase (periplasm, n-C14:0), no gene assigned.
- H2O + 1,2-ditetradecanoyl-sn-glycerol 3-phosphate → 1,2-Diacyl-sn-glycerol (ditetradecanoyl, n-C14:0) + Phosphate in the periplasm. Phosphatidate phosphatase (periplasmic, n-C14:0), encoded by ECW_m1372.
- H2O + 1,2-ditetradecanoyl-sn-glycerol 3-phosphate → 2-tetradecanoyl-sn-glycerol 3-phosphate + Tetradecanoate (n-C14:0) in the periplasm. Phospholipase A1 (phosphatidate, n-C14:0) (periplasm) (EC 3.1.1.32), encoded by ECW_m4123.
- H2O + 1,2-ditetradecanoyl-sn-glycerol 3-phosphate → H+ + Tetradecanoate (n-C14:0) + 1-tetradecanoyl-sn-glycerol 3-phosphate in the periplasm. Phospholipase A2 (phosphatidate, n-C14:0) (periplasm) (EC 3.1.1.4), encoded by ECW_m4123.
- H2O + 1-tetradecanoyl-sn-glycerol 3-phosphate → H+ + Tetradecanoate (n-C14:0) + Glycerol 3-phosphate in the periplasm. Lysophospholipase L1 (2-acylglycerophosphotidate, n-C14:0) (periplasm) (EC 3.1.1.5), encoded by ECW_m0567.
- H2O + Phosphatidylglycerol (ditetradecanoyl, n-C14:0) → H+ + 2-Acyl-sn-glycero-3-phosphoglycerol (n-C14:0) + Tetradecanoate (n-C14:0) in the periplasm. Phospholipase A1 (phosphatidylglycerol, n-C14:0) (periplasm), encoded by ECW_m4123.
- H2O + Phosphatidylglycerol (ditetradecanoyl, n-C14:0) → H+ + Tetradecanoate (n-C14:0) + 1-Acyl-sn-glycero-3-phosphoglycerol (n-C14:0) in the periplasm. Phospholipase A2 (phosphatidylglycerol, n-C14:0) (periplasm), encoded by ECW_m4123.
- H2O + 1-Acyl-sn-glycero-3-phosphoglycerol (n-C14:0) → H+ + Tetradecanoate (n-C14:0) + Glycerophosphoglycerol in the periplasm. Lysophospholipase L1 (2-acylglycerophosphoglycerol, n-C14:0) (periplasm), encoded by ECW_m0567.
- 2 Phosphatidylglycerol (ditetradec-7-enoyl, n-C14:1) ⇌ Cardiolipin (tetratetradec-7-enoyl, n-C14:1) + Glycerol in the periplasm. Cardiolipin synthase (periplasmic, n-C14:1), encoded by ECW_m0845 or ECW_m1341.
- H2O + Cardiolipin (tetratetradec-7-enoyl, n-C14:1) → H+ + Phosphatidylglycerol (ditetradec-7-enoyl, n-C14:1) + 1,2-ditetradec-7-enoyl-sn-glycerol 3-phosphate in the periplasm. Cardiolipin hydrolase (periplasm, n-C14:1), no gene assigned.
- H2O + 1,2-ditetradec-7-enoyl-sn-glycerol 3-phosphate → 1,2-Diacyl-sn-glycerol (ditetradec-7-enoyl, n-C14:1) + Phosphate in the periplasm. Phosphatidate phosphatase (periplasmic, n-C14:1), encoded by ECW_m1372.
- H2O + 1,2-ditetradec-7-enoyl-sn-glycerol 3-phosphate → 2-tetradec-7-enoyl-sn-glycerol 3-phosphate + Tetradecenoate (n-C14:1) in the periplasm. Phospholipase A1 (phosphatidate, n-C14:1) (periplasm) (EC 3.1.1.32), encoded by ECW_m4123.
- H2O + 1,2-ditetradec-7-enoyl-sn-glycerol 3-phosphate → H+ + Tetradecenoate (n-C14:1) + 1-tetradec-7-enoyl-sn-glycerol 3-phosphate in the periplasm. Phospholipase A2 (phosphatidate, n-C14:1) (periplasm) (EC 3.1.1.4), encoded by ECW_m4123.
- H2O + 1-tetradec-7-enoyl-sn-glycerol 3-phosphate → H+ + Tetradecenoate (n-C14:1) + Glycerol 3-phosphate in the periplasm. Lysophospholipase L1 (2-acylglycerophosphotidate, n-C14:1) (periplasm) (EC 3.1.1.5), encoded by ECW_m0567.
- H2O + Phosphatidylglycerol (ditetradec-7-enoyl, n-C14:1) → H+ + 2-Acyl-sn-glycero-3-phosphoglycerol (n-C14:1) + Tetradecenoate (n-C14:1) in the periplasm. Phospholipase A1 (phosphatidylglycerol, n-C14:1) (periplasm), encoded by ECW_m4123.
- H2O + Phosphatidylglycerol (ditetradec-7-enoyl, n-C14:1) → H+ + Tetradecenoate (n-C14:1) + 1-Acyl-sn-glycero-3-phosphoglycerol (n-C14:1) in the periplasm. Phospholipase A2 (phosphatidylglycerol, n-C14:1) (periplasm), encoded by ECW_m4123.
- H2O + 1-Acyl-sn-glycero-3-phosphoglycerol (n-C14:1) → H+ + Tetradecenoate (n-C14:1) + Glycerophosphoglycerol in the periplasm. Lysophospholipase L1 (2-acylglycerophosphoglycerol, n-C14:1) (periplasm), encoded by ECW_m0567.
- 2 Phosphatidylglycerol (dihexadec-9-enoyl, n-C16:1) ⇌ Cardiolipin (tetrahexadec-9-enoyl, n-C16:1) + Glycerol in the periplasm. Cardiolipin synthase (periplasmic, n-C16:1), encoded by ECW_m1341 or ECW_m0845.
- Cardiolipin (tetrahexadec-9-enoyl, n-C16:1) + H2O → Phosphatidylglycerol (dihexadec-9-enoyl, n-C16:1) + H+ + 1,2-dihexadec-9-enoyl-sn-glycerol 3-phosphate in the periplasm. Cardiolipin hydrolase (periplasm, n-C16:1), no gene assigned.
- H2O + 1,2-dihexadec-9-enoyl-sn-glycerol 3-phosphate → 1,2-Diacyl-sn-glycerol (dihexadec-9-enoyl, n-C16:1) + Phosphate in the periplasm. Phosphatidate phosphatase (periplasmic, n-C16:1), encoded by ECW_m1372.
- H2O + 1,2-dihexadec-9-enoyl-sn-glycerol 3-phosphate → 2-hexadec-9-enoyl-sn-glycerol 3-phosphate + Hexadecenoate (n-C16:1) in the periplasm. Phospholipase A1 (phosphatidate, n-C16:1) (periplasm), encoded by ECW_m4123.
- H2O + 1,2-dihexadec-9-enoyl-sn-glycerol 3-phosphate → H+ + Hexadecenoate (n-C16:1) + 1-hexadec-9-enoyl-sn-glycerol 3-phosphate in the periplasm. Phospholipase A2 (phosphatidate, n-C16:1) (periplasm), encoded by ECW_m4123.
- H2O + 1-hexadec-9-enoyl-sn-glycerol 3-phosphate → H+ + Hexadecenoate (n-C16:1) + Glycerol 3-phosphate in the periplasm. Lysophospholipase L1 (2-acylglycerophosphotidate, n-C16:1) (periplasm), encoded by ECW_m0567.
- Phosphatidylglycerol (dihexadec-9-enoyl, n-C16:1) + H2O → H+ + 2-Acyl-sn-glycero-3-phosphoglycerol (n-C16:1) + Hexadecenoate (n-C16:1) in the periplasm. Phospholipase A1 (phosphatidylglycerol, n-C16:1) (periplasm), encoded by ECW_m4123.
- Phosphatidylglycerol (dihexadec-9-enoyl, n-C16:1) + H2O → H+ + Hexadecenoate (n-C16:1) + 1-Acyl-sn-glycero-3-phosphoglycerol (n-C16:1) in the periplasm. Phospholipase A2 (phosphatidylglycerol, n-C16:1) (periplasm), encoded by ECW_m4123.
- H2O + 1-Acyl-sn-glycero-3-phosphoglycerol (n-C16:1) → H+ + Hexadecenoate (n-C16:1) + Glycerophosphoglycerol in the periplasm. Lysophospholipase L1 (2-acylglycerophosphoglycerol, n-C16:1) (periplasm), encoded by ECW_m0567.
- 2 Phosphatidylglycerol (dioctadecanoyl, n-C18:0) ⇌ Cardiolipin (tetraoctadecanoyl, n-C18:0) + Glycerol in the periplasm. Cardiolipin synthase (periplasmic, n-C18:0), encoded by ECW_m0845 or ECW_m1341.
- H2O + Cardiolipin (tetraoctadecanoyl, n-C18:0) → H+ + 1,2-dioctadecanoyl-sn-glycerol 3-phosphate + Phosphatidylglycerol (dioctadecanoyl, n-C18:0) in the periplasm. Cardiolipin hydrolase (periplasm, n-C18:0), no gene assigned.
- H2O + 1,2-dioctadecanoyl-sn-glycerol 3-phosphate → 1,2-Diacyl-sn-glycerol (dioctadecanoyl, n-C18:0) + Phosphate in the periplasm. Phosphatidate phosphatase (periplasmic, n-C18:0), encoded by ECW_m1372.
- H2O + 1,2-dioctadecanoyl-sn-glycerol 3-phosphate → 2-octadecanoyl-sn-glycerol 3-phosphate + Octadecanoate (n-C18:0) in the periplasm. Phospholipase A1 (phosphatidate, n-C18:0) (periplasm) (EC 3.1.1.32), encoded by ECW_m4123.
- H2O + 1,2-dioctadecanoyl-sn-glycerol 3-phosphate → H+ + Octadecanoate (n-C18:0) + 1-octadecanoyl-sn-glycerol 3-phosphate in the periplasm. Phospholipase A2 (phosphatidate, n-C18:0) (periplasm) (EC 3.1.1.4), encoded by ECW_m4123.
- H2O + 1-octadecanoyl-sn-glycerol 3-phosphate → H+ + Octadecanoate (n-C18:0) + Glycerol 3-phosphate in the periplasm. Lysophospholipase L1 (2-acylglycerophosphotidate, n-C18:0) (periplasm) (EC 3.1.1.5), encoded by ECW_m0567.
- H2O + Phosphatidylglycerol (dioctadecanoyl, n-C18:0) → H+ + 2-Acyl-sn-glycero-3-phosphoglycerol (n-C18:0) + Octadecanoate (n-C18:0) in the periplasm. Phospholipase A1 (phosphatidylglycerol, n-C18:0) (periplasm), encoded by ECW_m4123.
- H2O + Phosphatidylglycerol (dioctadecanoyl, n-C18:0) → H+ + Octadecanoate (n-C18:0) + 1-Acyl-sn-glycero-3-phosphoglycerol (n-C18:0) in the periplasm. Phospholipase A2 (phosphatidylglycerol, n-C18:0) (periplasm), encoded by ECW_m4123.
- H2O + 1-Acyl-sn-glycero-3-phosphoglycerol (n-C18:0) → H+ + Octadecanoate (n-C18:0) + Glycerophosphoglycerol in the periplasm. Lysophospholipase L1 (2-acylglycerophosphoglycerol, n-C18:0) (periplasm), encoded by ECW_m0567.
- 2 Phosphatidylglycerol (dioctadec-11-enoyl, n-C18:1) ⇌ Cardiolipin (tetraoctadec-11-enoyl, n-C18:1) + Glycerol in the periplasm. Cardiolipin synthase (periplasmic, n-C18:1), encoded by ECW_m0845 or ECW_m1341.
- Cardiolipin (tetraoctadec-11-enoyl, n-C18:1) + H2O → Phosphatidylglycerol (dioctadec-11-enoyl, n-C18:1) + H+ + 1,2-dioctadec-11-enoyl-sn-glycerol 3-phosphate in the periplasm. Cardiolipin hydrolase (periplasm, n-C18:1), no gene assigned.
- H2O + 1,2-dioctadec-11-enoyl-sn-glycerol 3-phosphate → 1,2-Diacyl-sn-glycerol (dioctadec-11-enoyl, n-C18:1) + Phosphate in the periplasm. Phosphatidate phosphatase (periplasmic, n-C18:1), encoded by ECW_m1372.
- H2O + 1,2-dioctadec-11-enoyl-sn-glycerol 3-phosphate → 2-octadec-11-enoyl-sn-glycerol 3-phosphate + Octadecenoate (n-C18:1) in the periplasm. Phospholipase A1 (phosphatidate, n-C18:1) (periplasm), encoded by ECW_m4123.
- H2O + 1,2-dioctadec-11-enoyl-sn-glycerol 3-phosphate → H+ + Octadecenoate (n-C18:1) + 1-octadec-11-enoyl-sn-glycerol 3-phosphate in the periplasm. Phospholipase A2 (phosphatidate, n-C18:1) (periplasm), encoded by ECW_m4123.
- H2O + 1-octadec-11-enoyl-sn-glycerol 3-phosphate → H+ + Octadecenoate (n-C18:1) + Glycerol 3-phosphate in the periplasm. Lysophospholipase L1 (2-acylglycerophosphotidate, n-C18:1) (periplasm), encoded by ECW_m0567.
- Phosphatidylglycerol (dioctadec-11-enoyl, n-C18:1) + H2O → H+ + 2-Acyl-sn-glycero-3-phosphoglycerol (n-C18:1) + Octadecenoate (n-C18:1) in the periplasm. Phospholipase A1 (phosphatidylglycerol, n-C18:1) (periplasm), encoded by ECW_m4123.
- Phosphatidylglycerol (dioctadec-11-enoyl, n-C18:1) + H2O → H+ + Octadecenoate (n-C18:1) + 1-Acyl-sn-glycero-3-phosphoglycerol (n-C18:1) in the periplasm. Phospholipase A2 (phosphatidylglycerol, n-C18:1) (periplasm), encoded by ECW_m4123.
- H2O + 1-Acyl-sn-glycero-3-phosphoglycerol (n-C18:1) → H+ + Octadecenoate (n-C18:1) + Glycerophosphoglycerol in the periplasm. Lysophospholipase L1 (2-acylglycerophosphoglycerol, n-C18:1) (periplasm), encoded by ECW_m0567.
- H2O + Phosphatidylglycerophosphate (dihexadec-9-enoyl, n-C16:1) → Phosphatidylglycerol (dihexadec-9-enoyl, n-C16:1) + Phosphate in the periplasm. Phosphatidylglycerol phosphate phosphatase (periplasm, n-C16:1) (EC 3.1.3.27), encoded by ECW_m0487 or ECW_m1372.
- H2O + Phosphatidylglycerophosphate (dioctadecanoyl, n-C18:0) → Phosphate + Phosphatidylglycerol (dioctadecanoyl, n-C18:0) in the periplasm. Phosphatidylglycerol phosphate phosphatase (periplasm, n-C18:0) (EC 3.1.3.27), encoded by ECW_m0487 or ECW_m1372.
- H2O + Phosphatidylglycerophosphate (didodecanoyl, n-C12:0) → Phosphate + Phosphatidylglycerol (didodecanoyl, n-C12:0) in the periplasm. Phosphatidylglycerol phosphate phosphatase (periplasm, n-C14:0) (EC 3.1.3.27), encoded by ECW_m0487 or ECW_m1372.
- H2O + Phosphatidylglycerophosphate (ditetradecanoyl, n-C14:0) → Phosphate + Phosphatidylglycerol (ditetradecanoyl, n-C14:0) in the periplasm. Phosphatidylglycerol phosphate phosphatase (periplasm, n-C14:0), encoded by ECW_m0487 or ECW_m1372.
- H2O + Phosphatidylglycerophosphate (dioctadec-11-enoyl, n-C18:1) → Phosphatidylglycerol (dioctadec-11-enoyl, n-C18:1) + Phosphate in the periplasm. Phosphatidylglycerol phosphate phosphatase (periplasm, n-C18:1) (EC 3.1.3.27), encoded by ECW_m0487 or ECW_m1372.
- H2O + Phosphatidylglycerophosphate (ditetradec-7-enoyl, n-C14:1) → Phosphate + Phosphatidylglycerol (ditetradec-7-enoyl, n-C14:1) in the periplasm. Phosphatidylglycerol phosphate phosphatase (periplasm, n-C14:1), encoded by ECW_m0487 or ECW_m1372.
- H2O + Phosphatidylethanolamine (didodecanoyl, n-C12:0) → H+ + 2-Acyl-sn-glycero-3-phosphoethanolamine (n-C12:0) + Dodecanoate (n-C12:0) in the periplasm. Phospholipase A1 (phosphatidylethanolamine, n-C12:0) (periplasm), encoded by ECW_m4123.
- H2O + Phosphatidylethanolamine (ditetradecanoyl, n-C14:0) → H+ + 2-Acyl-sn-glycero-3-phosphoethanolamine (n-C14:0) + Tetradecanoate (n-C14:0) in the periplasm. Phospholipase A1 (phosphatidylethanolamine, n-C14:0) (periplasm), encoded by ECW_m4123.
- H2O + Phosphatidylethanolamine (ditetradec-7-enoyl, n-C14:1) → H+ + 2-Acyl-sn-glycero-3-phosphoethanolamine (n-C14:1) + Tetradecenoate (n-C14:1) in the periplasm. Phospholipase A1 (phosphatidylethanolamine, n-C14:1) (periplasm), encoded by ECW_m4123.
- Phosphatidylethanolamine (dihexadecanoyl, n-C16:0) + H2O → H+ + 2-Acyl-sn-glycero-3-phosphoethanolamine (n-C16:0) + Hexadecanoate (n-C16:0) in the periplasm. Phospholipase A1 (phosphatidylethanolamine, n-C16:0) (periplasm) (EC 3.1.1.32), encoded by ECW_m4123.
- Phosphatidylethanolamine (dihexadec-9enoyl, n-C16:1) + H2O → H+ + 2-Acyl-sn-glycero-3-phosphoethanolamine (n-C16:1) + Hexadecenoate (n-C16:1) in the periplasm. Phospholipase A1 (phosphatidylethanolamine, n-C16:1) (periplasm), encoded by ECW_m4123.
- H2O + Phosphatidylethanolamine (dioctadecanoyl, n-C18:0) → H+ + 2-Acyl-sn-glycero-3-phosphoethanolamine (n-C18:0) + Octadecanoate (n-C18:0) in the periplasm. Phospholipase A1 (phosphatidylethanolamine, n-C18:0) (periplasm) (EC 3.1.1.32), encoded by ECW_m4123.
- Phosphatidylethanolamine (dioctadec-11-enoyl, n-C18:1) + H2O → H+ + 2-Acyl-sn-glycero-3-phosphoethanolamine (n-C18:1) + Octadecenoate (n-C18:1) in the periplasm. Phospholipase A1 (phosphatidylethanolamine, n-C18:1) (periplasm), encoded by ECW_m4123.
- H2O + Phosphatidylethanolamine (didodecanoyl, n-C12:0) → H+ + Dodecanoate (n-C12:0) + 1-Acyl-sn-glycero-3-phosphoethanolamine (n-C12:0) in the periplasm. Phospholipase A2 (phosphatidylethanolamine, n-C12:0) (periplasm), encoded by ECW_m4123.
- H2O + 1-Acyl-sn-glycero-3-phosphoethanolamine (n-C12:0) → H+ + Dodecanoate (n-C12:0) + Sn-Glycero-3-phosphoethanolamine in the periplasm. Lysophospholipase L1 (2-acylglycerophosphoethanolamine, n-C12:0) (periplasm), encoded by ECW_m0567.
- H2O + Sn-Glycero-3-phosphoethanolamine → H+ + Ethanolamine + Glycerol 3-phosphate in the periplasm. Glycerophosphodiester phosphodiesterase (Glycerophosphoethanolamine) (EC 3.1.4.2, 3.1.4.46), encoded by ECW_m2433.
- H2O + Phosphatidylethanolamine (ditetradecanoyl, n-C14:0) → H+ + Tetradecanoate (n-C14:0) + 1-Acyl-sn-glycero-3-phosphoethanolamine (n-C14:0) in the periplasm. Phospholipase A2 (phosphatidylethanolamine, n-C14:0) (periplasm), encoded by ECW_m4123.
- H2O + 1-Acyl-sn-glycero-3-phosphoethanolamine (n-C14:0) → H+ + Tetradecanoate (n-C14:0) + Sn-Glycero-3-phosphoethanolamine in the periplasm. Lysophospholipase L1 (2-acylglycerophosphoethanolamine, n-C14:0) (periplasm), encoded by ECW_m0567.
- H2O + Phosphatidylethanolamine (ditetradec-7-enoyl, n-C14:1) → H+ + Tetradecenoate (n-C14:1) + 1-Acyl-sn-glycero-3-phosphoethanolamine (n-C14:1) in the periplasm. Phospholipase A2 (phosphatidylethanolamine, n-C14:1) (periplasm), encoded by ECW_m4123.
- H2O + 1-Acyl-sn-glycero-3-phosphoethanolamine (n-C14:1) → H+ + Tetradecenoate (n-C14:1) + Sn-Glycero-3-phosphoethanolamine in the periplasm. Lysophospholipase L1 (2-acylglycerophosphoethanolamine, n-C14:1) (periplasm), encoded by ECW_m0567.
- Phosphatidylethanolamine (dihexadecanoyl, n-C16:0) + H2O → H+ + Hexadecanoate (n-C16:0) + 1-Acyl-sn-glycero-3-phosphoethanolamine (n-C16:0) in the periplasm. Phospholipase A2 (phosphatidylethanolamine, n-C16:0) (periplasm), encoded by ECW_m4123.
- H2O + 1-Acyl-sn-glycero-3-phosphoethanolamine (n-C16:0) → H+ + Hexadecanoate (n-C16:0) + Sn-Glycero-3-phosphoethanolamine in the periplasm. Lysophospholipase L1 (2-acylglycerophosphoethanolamine, n-C16:0) (periplasm), encoded by ECW_m0567.
- Phosphatidylethanolamine (dihexadec-9enoyl, n-C16:1) + H2O → H+ + Hexadecenoate (n-C16:1) + 1-Acyl-sn-glycero-3-phosphoethanolamine (n-C16:1) in the periplasm. Phospholipase A2 (phosphatidylethanolamine, n-C16:1) (periplasm), encoded by ECW_m4123.
- H2O + 1-Acyl-sn-glycero-3-phosphoethanolamine (n-C16:1) → H+ + Hexadecenoate (n-C16:1) + Sn-Glycero-3-phosphoethanolamine in the periplasm. Lysophospholipase L1 (2-acylglycerophosphoethanolamine, n-C16:1) (periplasm), encoded by ECW_m0567.
- H2O + Phosphatidylethanolamine (dioctadecanoyl, n-C18:0) → H+ + Octadecanoate (n-C18:0) + 1-Acyl-sn-glycero-3-phosphoethanolamine (n-C18:0) in the periplasm. Phospholipase A2 (phosphatidylethanolamine, n-C18:0) (periplasm), encoded by ECW_m4123.
- H2O + 1-Acyl-sn-glycero-3-phosphoethanolamine (n-C18:0) → H+ + Octadecanoate (n-C18:0) + Sn-Glycero-3-phosphoethanolamine in the periplasm. Lysophospholipase L1 (2-acylglycerophosphoethanolamine, n-C18:0) (periplasm), encoded by ECW_m0567.
- Phosphatidylethanolamine (dioctadec-11-enoyl, n-C18:1) + H2O → H+ + Octadecenoate (n-C18:1) + 1-Acyl-sn-glycero-3-phosphoethanolamine (n-C18:1) in the periplasm. Phospholipase A2 (phosphatidylethanolamine, n-C18:1) (periplasm), encoded by ECW_m4123.
- H2O + 1-Acyl-sn-glycero-3-phosphoethanolamine (n-C18:1) → H+ + Octadecenoate (n-C18:1) + Sn-Glycero-3-phosphoethanolamine in the periplasm. Lysophospholipase L1 (2-acylglycerophosphoethanolamine, n-C18:1) (periplasm), encoded by ECW_m0567.